Starch and sucrose metabolism in Escherichia coli P0304777 9
Subsystem of AGORA2 Escherichia coli P0304777 9, a genome-scale metabolic model of Escherichia coli P0304777 9, version 2.01. It holds 20 reactions and 15 genes.

- Maltose + maltotriose → D-glucose + Maltotetraose in the cytosol. Amylomaltase (maltotriose) (EC 2.4.1.25), encoded by ECP03047779_RS17975.
- Maltose + phosphate ⇌ beta D-Glucose 1-phosphate + D-glucose in the cytosol. Maltose phosphorylase (EC 2.4.1.8), encoded by ECP03047779_RS07515 and ECP03047779_RS07515.
- phosphate + Trehalose ⇌ beta D-Glucose 1-phosphate + D-glucose in the cytosol. alpha,alpha-Trehalose:orthophosphate beta-D-glucosyltransferase (EC 2.4.1.64), encoded by ECP03047779_RS07515 and ECP03047779_RS07515.
- Maltose + Maltotetraose → D-glucose + maltopentaose in the cytosol. Amylomaltase (maltotetraose) (EC 2.4.1.25), encoded by ECP03047779_RS17975.
- Maltose + maltopentaose → D-glucose + Maltohexaose in the cytosol. Amylomaltase (maltopentaose) (EC 2.4.1.25), encoded by ECP03047779_RS17975.
- Maltose + Maltohexaose → D-glucose + maltoheptaose in the cytosol. Amylomaltase (maltohexaose) (EC 2.4.1.25), encoded by ECP03047779_RS17975.
- maltoheptaose + phosphate ⇌ D-Glucose 1-phosphate + Maltohexaose in the cytosol. Maltodextrin phosphorylase (maltoheptaose) (EC 2.4.1.1), encoded by ECP03047779_RS17980.
- maltopentaose + phosphate ⇌ D-Glucose 1-phosphate + Maltotetraose in the cytosol. Maltodextrin phosphorylase (maltopentaose) (EC 2.4.1.1), encoded by ECP03047779_RS17980.
- Maltohexaose + phosphate ⇌ D-Glucose 1-phosphate + maltopentaose in the cytosol. Maltodextrin phosphorylase (maltohexaose) (EC 2.4.1.1), encoded by ECP03047779_RS17980.
- cellobiose + H2O ⇌ 2 beta D-glucose in the cytosol. 1,4-beta-D-Glucan glucohydrolase, reversible (EC 3.2.1.21), encoded by ECP03047779_RS11465.
- ADP alpha-D-glucoside(2-) → ADP + Glycogen + H+ in the cytosol. glycogen synthase (ADPGlc) (EC 2.4.1.21), encoded by ECP03047779_RS18050.
- Glycogen + phosphate → D-Glucose 1-phosphate in the cytosol. glycogen phosphorylase, encoded by ECP03047779_RS17980 or ECP03047779_RS18045.
- H2O + Maltose → 2 D-glucose in the cytosol. Alpha-Glucosidase (EC 3.2.1.20), encoded by ECP03047779_RS01990.
- H2O + Maltose 6-phosphate → D-Glucose 6-phosphate + D-glucose in the cytosol. maltose-6-phosphate hydrolase (EC 3.2.1.122), encoded by ECP03047779_RS19695.
- D-Glucose 6-phosphate + UDPglucose → H+ + alpha,alpha-Trehalose 6-phosphate + UDP in the cytosol. alpha,alpha-trehalose-phosphate synthase (UDP-forming) (EC 2.4.1.15), encoded by ECP03047779_RS10335.
- H2O + alpha,alpha-Trehalose 6-phosphate → D-Glucose 6-phosphate + D-glucose in the cytosol. trehalose-6-phosphate hydrolase (EC 3.2.1.93), encoded by ECP03047779_RS22745.
- H2O + alpha,alpha-Trehalose 6-phosphate → phosphate + Trehalose in the cytosol. trehalose-phosphatase (EC 3.1.3.12), encoded by ECP03047779_RS10340.
- H2O + Trehalose → 2 D-glucose in the cytosol. Alpha, Alpha-Trehalase (EC 3.2.1.28), encoded by ECP03047779_RS06755 or ECP03047779_RS18590.
- Acetyl-CoA + Maltose ⇌ Acetyl-maltose + CoA in the cytosol. maltose O-acetyltransferase (EC 2.3.1.79), encoded by ECP03047779_RS02275.
- H2O + UDPglucose → D-Glucose 1-phosphate + 2 H+ + UMP in the cytosol. UDPglucose Pyrophosphohydrolase (EC 3.6.1.45, 3.6.1.8, 3.6.1.9), encoded by ECP03047779_RS02385.

Genes: ECP03047779_RS17975, ECP03047779_RS11465, ECP03047779_RS17980, ECP03047779_RS18045, ECP03047779_RS18050, ECP03047779_RS01990, ECP03047779_RS19695, ECP03047779_RS02275, ECP03047779_RS07515, ECP03047779_RS22745, ECP03047779_RS10340, ECP03047779_RS10335, ECP03047779_RS06755, ECP03047779_RS18590, ECP03047779_RS02385